A KEGG organism pathway
Organism: Rheinheimera sp. F8 (Prokaryotes > Bacteria > other Gammaproteobacteria > Rheinheimera)
The steps and any description are KEGG's general ones. This genome's genes are matched to them by orthology.

[Reactions]
* 3-Hydroxy-3-(4-methylpent-3-en-1-yl)glutaryl-CoA => 7-Methyl-3-oxo-6-octenoyl-CoA. 3-Hydroxy-3-(4-methylpent-3-en-1-yl)glutaryl-CoA <=> 7-Methyl-3-oxo-6-octenoyl-CoA + Acetate (R08090, EC 4.1.3.4). Catalysed by hydroxymethylglutaryl-CoA lyase: ATY27_14050.
* 7-Methyl-3-oxo-6-octenoyl-CoA => 5-Methylhex-4-enoyl-CoA. 7-Methyl-3-oxo-6-octenoyl-CoA + CoA <=> 5-Methylhex-4-enoyl-CoA + Acetyl-CoA (R08091, EC 2.3.1.16). Catalysed by acetyl-CoA acyltransferase: fadA (ATY27_02085), ATY27_03810, ATY27_13130.
* (2E)-5-Methylhexa-2,4-dienoyl-CoA => 3-Hydroxy-5-methylhex-4-enoyl-CoA. (2E)-5-Methylhexa-2,4-dienoyl-CoA + H2O <=> 3-Hydroxy-5-methylhex-4-enoyl-CoA (R08093, EC 4.2.1.17). Catalysed by 3-hydroxyacyl-CoA dehydrogenase / enoyl-CoA hydratase / 3-hydroxybutyryl-CoA epimerase: fadJ (ATY27_03805), fadJ (ATY27_13135); 3-hydroxyacyl-CoA dehydrogenase / enoyl-CoA hydratase / 3-hydroxybutyryl-CoA epimerase / enoyl-CoA isomerase: fadB (ATY27_02080).
* 3-Hydroxy-5-methylhex-4-enoyl-CoA => 5-Methyl-3-oxo-4-hexenoyl-CoA. 3-Hydroxy-5-methylhex-4-enoyl-CoA + NAD+ <=> 5-Methyl-3-oxo-4-hexenoyl-CoA + NADH + H+ (R08094, EC 1.1.1.35). Catalysed by 3-hydroxyacyl-CoA dehydrogenase / enoyl-CoA hydratase / 3-hydroxybutyryl-CoA epimerase: fadJ; 3-hydroxyacyl-CoA dehydrogenase / enoyl-CoA hydratase / 3-hydroxybutyryl-CoA epimerase / enoyl-CoA isomerase: fadB.
* 5-Methyl-3-oxo-4-hexenoyl-CoA => 3-Methylcrotonyl-CoA. 5-Methyl-3-oxo-4-hexenoyl-CoA + CoA <=> 3-Methylcrotonyl-CoA + Acetyl-CoA (R08095, EC 2.3.1.16). Catalysed by acetyl-CoA acyltransferase: fadA, ATY27_03810, ATY27_13130.
* cis-2-Methyl-5-isopropylhexa-2,5-dienoyl-CoA => 3-Hydroxy-2,6-dimethyl-5-methylene-heptanoyl-CoA. cis-2-Methyl-5-isopropylhexa-2,5-dienoyl-CoA + H2O <=> 3-Hydroxy-2,6-dimethyl-5-methylene-heptanoyl-CoA (R06411, EC 4.2.1.17). Catalysed by 3-hydroxyacyl-CoA dehydrogenase / enoyl-CoA hydratase / 3-hydroxybutyryl-CoA epimerase: fadJ; 3-hydroxyacyl-CoA dehydrogenase / enoyl-CoA hydratase / 3-hydroxybutyryl-CoA epimerase / enoyl-CoA isomerase: fadB.
* trans-2-Methyl-5-isopropylhexa-2,5-dienoyl-CoA => 3-Hydroxy-2,6-dimethyl-5-methylene-heptanoyl-CoA. trans-2-Methyl-5-isopropylhexa-2,5-dienoyl-CoA + H2O <=> 3-Hydroxy-2,6-dimethyl-5-methylene-heptanoyl-CoA (R06412, EC 4.2.1.17). Catalysed by 3-hydroxyacyl-CoA dehydrogenase / enoyl-CoA hydratase / 3-hydroxybutyryl-CoA epimerase: fadJ; 3-hydroxyacyl-CoA dehydrogenase / enoyl-CoA hydratase / 3-hydroxybutyryl-CoA epimerase / enoyl-CoA isomerase: fadB.

This pathway is Pinene, camphor and geraniol degradation - Rheinheimera sp. F8.
KEGG pathway rhei00907
Class: Metabolism > Metabolism of terpenoids and polyketides
